# Metabolic pathways - Modestobacter italicus (part 4 of 8)
KEGG pathway mmar01100
Organism: Modestobacter italicus (Prokaryotes > Bacteria > Actinomycetota > Modestobacter)
Genes are placed on KEGG's reference pathway by orthology. The organism may not use every step.

C5 isoprenoid biosynthesis, non-mevalonate pathway (module M00096, partly present):
1) D-Glyceraldehyde 3-phosphate + Pyruvate <=> 1-Deoxy-D-xylulose 5-phosphate. Pyruvate + D-Glyceraldehyde 3-phosphate <=> 1-Deoxy-D-xylulose 5-phosphate + CO2 (R05636, EC 2.2.1.7). Catalysed by 1-deoxy-D-xylulose-5-phosphate synthase: dxs (MODMU_3916).
2) 1-Deoxy-D-xylulose 5-phosphate <=> 2-C-Methyl-D-erythritol 4-phosphate. 2-C-Methyl-D-erythritol 4-phosphate + NADP+ <=> 1-Deoxy-D-xylulose 5-phosphate + NADPH + H+ (R05688, EC 1.1.1.267). Catalysed by 1-deoxy-D-xylulose-5-phosphate reductoisomerase: dxr (MODMU_4387).
3) 2-C-Methyl-D-erythritol 4-phosphate <=> 4-(Cytidine 5'-diphospho)-2-C-methyl-D-erythritol. 2-C-Methyl-D-erythritol 4-phosphate + CTP <=> 4-(Cytidine 5'-diphospho)-2-C-methyl-D-erythritol + Diphosphate (R05633, EC 2.7.7.60). Catalysed by 2-C-methyl-D-erythritol 4-phosphate cytidylyltransferase: ispD (MODMU_4775).
4) 4-(Cytidine 5'-diphospho)-2-C-methyl-D-erythritol <=> 2-Phospho-4-(cytidine 5'-diphospho)-2-C-methyl-D-erythritol. 4-(Cytidine 5'-diphospho)-2-C-methyl-D-erythritol + ATP <=> 2-Phospho-4-(cytidine 5'-diphospho)-2-C-methyl-D-erythritol + ADP (R05634, EC 2.7.1.148). Catalysed by 4-diphosphocytidyl-2-C-methyl-D-erythritol kinase: ispE (MODMU_0951).
5) 2-Phospho-4-(cytidine 5'-diphospho)-2-C-methyl-D-erythritol <=> 2-C-Methyl-D-erythritol 2,4-cyclodiphosphate. Reaction R05637. No gene is listed for this step.
6) 2-C-Methyl-D-erythritol 2,4-cyclodiphosphate <=> 1-Hydroxy-2-methyl-2-butenyl 4-diphosphate. 2-C-Methyl-D-erythritol 2,4-cyclodiphosphate + 2 Reduced ferredoxin <=> 1-Hydroxy-2-methyl-2-butenyl 4-diphosphate + H2O + 2 Oxidized ferredoxin (R08689, EC 1.17.7.1). Catalysed by (E)-4-hydroxy-3-methylbut-2-enyl-diphosphate synthase: ispG (MODMU_4385). Alternatively: 1-Hydroxy-2-methyl-2-butenyl 4-diphosphate + H2O + Oxidized flavodoxin <=> 2-C-Methyl-D-erythritol 2,4-cyclodiphosphate + Reduced flavodoxin (R10859, EC 1.17.7.3). Catalysed by (E)-4-hydroxy-3-methylbut-2-enyl-diphosphate synthase: ispG.
7) 1-Hydroxy-2-methyl-2-butenyl 4-diphosphate <=> Isopentenyl diphosphate. 1-Hydroxy-2-methyl-2-butenyl 4-diphosphate + 2 Reduced ferredoxin + 2 H+ <=> Isopentenyl diphosphate + 2 Oxidized ferredoxin + H2O (R05884, EC 1.17.7.4). Catalysed by 4-hydroxy-3-methylbut-2-en-1-yl diphosphate reductase: ispH (MODMU_1062).
8) Isopentenyl diphosphate <=> Dimethylallyl diphosphate (R01123, EC 5.3.3.2). Catalysed by isopentenyl-diphosphate Delta-isomerase: idi (MODMU_1422).

Photorespiration (module M00532, partly present):
1) D-Ribulose 1,5-bisphosphate <=> 2-Phosphoglycolate + 3-Phospho-D-glycerate. Reaction R03140. No gene is listed for this step.
2) 2-Phosphoglycolate <=> Glycolate. 2-Phosphoglycolate + H2O <=> Glycolate + Orthophosphate (R01334, EC 3.1.3.18). Catalysed by phosphoglycolate phosphatase: MODMU_0648.
3) Glycolate + Oxygen <=> Glyoxylate + Hydrogen peroxide (R00475, EC 1.1.3.15). Catalysed by glycolate dehydrogenase FAD-linked subunit: glcD (MODMU_5151), glcD (MODMU_5171); glycolate dehydrogenase FAD-binding subunit: glcE (MODMU_5172); glycolate dehydrogenase iron-sulfur subunit: glcF (MODMU_5173).
4) Hydrogen peroxide => Oxygen. 2 Hydrogen peroxide <=> Oxygen + 2 H2O (R00009, EC 1.11.1.6). Catalysed by catalase: katE (MODMU_1110), katA (MODMU_2078).
5) From the product of step 3: Glyoxylate + L-Glutamate <=> 2-Oxoglutarate + Glycine. Glycine + 2-Oxoglutarate <=> Glyoxylate + L-Glutamate (R00372, EC 2.6.1.44, 2.6.1.-). Catalysed by alanine-glyoxylate transaminase / serine-glyoxylate transaminase / serine-pyruvate transaminase: MODMU_5164; 2-aminoadipate transaminase: MODMU_0889, MODMU_5588.
Alternative to step 5: Glyoxylate <=> Glycine. L-Alanine + Glyoxylate <=> Pyruvate + Glycine (R00369, EC 2.6.1.44, 2.6.1.-). Catalysed by alanine-glyoxylate transaminase / serine-glyoxylate transaminase / serine-pyruvate transaminase: MODMU_5164; 2-aminoadipate transaminase: MODMU_0889, MODMU_5588.
6) Glycine <=> L-Serine. 5,10-Methylenetetrahydrofolate + Glycine + H2O <=> Tetrahydrofolate + L-Serine (R00945, EC 2.1.2.1). Catalysed by glycine hydroxymethyltransferase: glyA (MODMU_3071), glyA (MODMU_4549), glyA (MODMU_5350).
7) L-Serine + Glyoxylate <=> Hydroxypyruvate + Glycine (R00588, EC 2.6.1.45). Catalysed by alanine-glyoxylate transaminase / serine-glyoxylate transaminase / serine-pyruvate transaminase: MODMU_5164.
8) Hydroxypyruvate <=> D-Glycerate. Reaction R01388 or R01392. No gene is listed for this step.
9) D-Glycerate <=> 3-Phospho-D-glycerate. Reaction R01514. No gene is listed for this step.
10) From the product of step 7: Glycine <=> Ammonia. Reaction R01221 (gcvP, MODMU_1659, bfmBC, gcvT, gcvH), as in step 4 of module M00621.

Pyrimidine deoxyribonucleotide biosynthesis, UDP => dTTP (module M00938, partly present):
1) UDP <=> dUDP. Reaction R02018 (nrdJ), as in step 7 of module M00053.
2) dUDP <=> dUTP. Reaction R02331 (ndk), as in step 8 of module M00053.
3) dUTP <=> dUMP. dUTP + H2O <=> dUMP + Diphosphate (R02100, EC 3.6.1.23). Catalysed by dUTP diphosphatase: dut (MODMU_3926).
4) dUMP <=> dTMP. dUMP + 5,10-Methylenetetrahydrofolate <=> Dihydrofolate + dTMP (R02101, EC 2.1.1.45). Catalysed by thymidylate synthase: thyA (MODMU_4341). Alternatively: 5,10-Methylenetetrahydrofolate + dUMP + NADPH + H+ <=> Tetrahydrofolate + dTMP + NADP+ (R06613, EC 2.1.1.148). Catalysed by thymidylate synthase (FAD): thyX (MODMU_4342).
5) dTMP <=> dTDP. ATP + dTMP <=> ADP + dTDP (R02094, EC 2.7.4.9). Catalysed by dTMP kinase: tmk (MODMU_0688).
6) dTDP <=> dTTP. ATP + dTDP <=> ADP + dTTP (R02093, EC 2.7.4.6). Catalysed by nucleoside-diphosphate kinase: ndk.

Shikimate pathway, phosphoenolpyruvate + erythrose-4P => chorismate (module M00022, partly present):
1) Phosphoenolpyruvate + D-Erythrose 4-phosphate <=> 2-Dehydro-3-deoxy-D-arabino-heptonate 7-phosphate. Phosphoenolpyruvate + D-Erythrose 4-phosphate + H2O <=> 2-Dehydro-3-deoxy-D-arabino-heptonate 7-phosphate + Orthophosphate (R01826, EC 2.5.1.54). Catalysed by 3-deoxy-7-phosphoheptulonate synthase: aroG (MODMU_2044), aroF (MODMU_3508).
2) 2-Dehydro-3-deoxy-D-arabino-heptonate 7-phosphate <=> 3-Dehydroquinate. 2-Dehydro-3-deoxy-D-arabino-heptonate 7-phosphate <=> 3-Dehydroquinate + Orthophosphate (R03083, EC 4.2.3.4). Catalysed by 3-dehydroquinate synthase: aroB (MODMU_3332).
3) 3-Dehydroquinate <=> 3-Dehydroshikimate. 3-Dehydroquinate <=> 3-Dehydroshikimate + H2O (R03084, EC 4.2.1.10). Catalysed by 3-dehydroquinate dehydratase II: aroQ (MODMU_2943), aroQ (MODMU_3331).
4) 3-Dehydroshikimate <=> Shikimate. Reaction R02413. No gene is listed for this step.
5) Shikimate <=> Shikimate 3-phosphate. ATP + Shikimate <=> ADP + Shikimate 3-phosphate (R02412, EC 2.7.1.71). Catalysed by shikimate kinase: aroK (MODMU_3333).
6) Shikimate 3-phosphate <=> 5-O-(1-Carboxyvinyl)-3-phosphoshikimate. Phosphoenolpyruvate + Shikimate 3-phosphate <=> Orthophosphate + 5-O-(1-Carboxyvinyl)-3-phosphoshikimate (R03460, EC 2.5.1.19). Catalysed by 3-phosphoshikimate 1-carboxyvinyltransferase: aroA (MODMU_4594).
7) 5-O-(1-Carboxyvinyl)-3-phosphoshikimate <=> Chorismate. 5-O-(1-Carboxyvinyl)-3-phosphoshikimate <=> Chorismate + Orthophosphate (R01714, EC 4.2.3.5). Catalysed by chorismate synthase: aroC (MODMU_3334).

Tryptophan biosynthesis, chorismate => tryptophan (module M00023, partly present):
1) Chorismate <=> Anthranilate. Chorismate + Ammonia <=> Anthranilate + Pyruvate + H2O (R00985, EC 4.1.3.27). Catalysed by anthranilate synthase component I: trpE (MODMU_3409). Alternatively: Chorismate + L-Glutamine <=> Anthranilate + Pyruvate + L-Glutamate (R00986, EC 4.1.3.27). Catalysed by anthranilate synthase component I: trpE.
2) Anthranilate <=> N-(5-Phospho-D-ribosyl)anthranilate. N-(5-Phospho-D-ribosyl)anthranilate + Diphosphate <=> Anthranilate + 5-Phospho-alpha-D-ribose 1-diphosphate (R01073, EC 2.4.2.18). Catalysed by anthranilate phosphoribosyltransferase: trpD (MODMU_3527).
3) N-(5-Phospho-D-ribosyl)anthranilate <=> 1-(2-Carboxyphenylamino)-1-deoxy-D-ribulose 5-phosphate (R03509, EC 5.3.1.24). Catalysed by phosphoribosyl isomerase A: priA.
4) 1-(2-Carboxyphenylamino)-1-deoxy-D-ribulose 5-phosphate <=> Indoleglycerol phosphate. 1-(2-Carboxyphenylamino)-1-deoxy-D-ribulose 5-phosphate <=> Indoleglycerol phosphate + CO2 + H2O (R03508, EC 4.1.1.48). Catalysed by indole-3-glycerol phosphate synthase: trpC (MODMU_3407).
5) Indoleglycerol phosphate <=> L-Tryptophan. L-Serine + Indoleglycerol phosphate <=> L-Tryptophan + D-Glyceraldehyde 3-phosphate + H2O (R02722, EC 4.2.1.20). Catalysed by tryptophan synthase alpha chain: trpA (MODMU_3405); tryptophan synthase beta chain: trpB (MODMU_3406).

De novo pyrimidine biosynthesis, glutamine (+ PRPP) => UMP (module M00051, partly present):
1) L-Glutamine <=> Carbamoyl phosphate. 2 ATP + L-Glutamine + HCO3- + H2O <=> 2 ADP + Orthophosphate + L-Glutamate + Carbamoyl phosphate (R00575, EC 6.3.5.5). Catalysed by carbamoyl-phosphate synthase large subunit: carB (MODMU_3321); carbamoyl-phosphate synthase small subunit: carA (MODMU_3322).
2) Carbamoyl phosphate <=> N-Carbamoyl-L-aspartate. Carbamoyl phosphate + L-Aspartate <=> Orthophosphate + N-Carbamoyl-L-aspartate (R01397, EC 2.1.3.2). Catalysed by aspartate carbamoyltransferase catalytic subunit: pyrB (MODMU_3324).
3) N-Carbamoyl-L-aspartate <=> (S)-Dihydroorotate. (S)-Dihydroorotate + H2O <=> N-Carbamoyl-L-aspartate (R01993, EC 3.5.2.3). Catalysed by dihydroorotase: pyrC (MODMU_3323).
4) (S)-Dihydroorotate <=> Orotate. (S)-Dihydroorotate + NAD+ <=> Orotate + H+ + NADH (R01869, EC 1.3.1.14). Catalysed by dihydroorotate dehydrogenase electron transfer subunit: pyrK (MODMU_3320); dihydroorotate dehydrogenase (NAD+) catalytic subunit: pyrD (MODMU_3319).
5) Orotate + 5-Phospho-alpha-D-ribose 1-diphosphate <=> Orotidine 5'-phosphate. Orotidine 5'-phosphate + Diphosphate <=> Orotate + 5-Phospho-alpha-D-ribose 1-diphosphate (R01870, EC 2.4.2.10). Catalysed by orotate phosphoribosyltransferase: pyrE (MODMU_5153).
6) Orotidine 5'-phosphate <=> UMP. Orotidine 5'-phosphate <=> UMP + CO2 (R00965, EC 4.1.1.23). Catalysed by orotidine-5'-phosphate decarboxylase: pyrF (MODMU_3318).

F420 biosynthesis, archaea (module M00378, partly present):
1) 5-Amino-6-(1-D-ribitylamino)uracil <=> 5-Amino-5-(4-hydroxybenzyl)-6-(D-ribitylimino)-5,6-dihydrouracil. 5-Amino-6-(1-D-ribitylamino)uracil + L-Tyrosine + S-Adenosyl-L-methionine <=> 5-Amino-5-(4-hydroxybenzyl)-6-(D-ribitylimino)-5,6-dihydrouracil + Iminoglycine + L-Methionine + 5'-Deoxyadenosine (R12161, EC 2.5.1.147). Catalysed by FO synthase: fbiC (MODMU_1466).
2) 5-Amino-5-(4-hydroxybenzyl)-6-(D-ribitylimino)-5,6-dihydrouracil <=> 7,8-Didemethyl-8-hydroxy-5-deazariboflavin. 5-Amino-5-(4-hydroxybenzyl)-6-(D-ribitylimino)-5,6-dihydrouracil + S-Adenosyl-L-methionine <=> 7,8-Didemethyl-8-hydroxy-5-deazariboflavin + Ammonia + L-Methionine + 5'-Deoxyadenosine (R12162, EC 4.3.1.32). Catalysed by FO synthase: fbiC.
3) New starting compound: (2S)-2-Phospholactate <=> (2S)-Lactyl-2-diphospho-5'-guanosine. (2S)-2-Phospholactate + GTP <=> (2S)-Lactyl-2-diphospho-5'-guanosine + Diphosphate (R09397, EC 2.7.7.68). Catalysed by 2-phospho-L-lactate/phosphoenolpyruvate guanylyltransferase: cofC (MODMU_4458).
4) (2S)-Lactyl-2-diphospho-5'-guanosine + 7,8-Didemethyl-8-hydroxy-5-deazariboflavin <=> Coenzyme F420-0. 7,8-Didemethyl-8-hydroxy-5-deazariboflavin + (2S)-Lactyl-2-diphospho-5'-guanosine <=> Coenzyme F420-0 + GMP (R09398, EC 2.7.8.28). Catalysed by LPPG:FO 2-phospho-L-lactate transferase: cofD (MODMU_4702).
5) Coenzyme F420-0 <=> Coenzyme F420-1. Coenzyme F420-0 + GTP + L-Glutamate <=> Coenzyme F420-1 + GDP + Orthophosphate (R09399, EC 6.3.2.31). Catalysed by coenzyme F420-0:L-glutamate ligase / coenzyme F420-1:gamma-L-glutamate ligase: MODMU_4703.
6) Coenzyme F420-1 <=> Coenzyme F420. Coenzyme F420-1 + GTP + L-Glutamate <=> Coenzyme F420 + GDP + Orthophosphate (R09400, EC 6.3.2.34). Catalysed by coenzyme F420-0:L-glutamate ligase / coenzyme F420-1:gamma-L-glutamate ligase: MODMU_4703.

Xylene degradation, xylene => methylbenzoate (module M00537, partly present):
1) p-Xylene <=> 4-Methylbenzyl alcohol. Reaction R05288. No gene is listed for this step.
2) 4-Methylbenzyl alcohol <=> p-Tolualdehyde. 4-Methylbenzyl alcohol + NAD+ <=> p-Tolualdehyde + NADH + H+ (R05282, EC 1.1.1.90). Catalysed by aryl-alcohol dehydrogenase: MODMU_2388, xylB (MODMU_2856).
3) p-Tolualdehyde <=> Toluate. p-Tolualdehyde + NADP+ + H2O <=> Toluate + NADPH + H+ (R05289, EC 1.2.1.28). Catalysed by benzaldehyde dehydrogenase (NAD): MODMU_4266.
4) New starting compound: o-Xylene <=> 2-Methylbenzyl alcohol. Reaction R05442. No gene is listed for this step.
5) 2-Methylbenzyl alcohol <=> 2-Methylbenzaldehyde. 2-Methylbenzyl alcohol + NAD+ <=> 2-Methylbenzaldehyde + NADH + H+ (R05348, EC 1.1.1.90). Catalysed by aryl-alcohol dehydrogenase: MODMU_2388, xylB.
6) 2-Methylbenzaldehyde <=> o-Toluate. 2-Methylbenzaldehyde + NADP+ + H2O <=> o-Toluate + NADPH + H+ (R05663, EC 1.2.1.28). Catalysed by benzaldehyde dehydrogenase (NAD): MODMU_4266.
7) New starting compound: m-Xylene <=> 3-Methylbenzyl alcohol. Reaction R05443. No gene is listed for this step.
8) 3-Methylbenzyl alcohol <=> 3-Methylbenzaldehyde. 3-Methylbenzyl alcohol + NAD+ <=> 3-Methylbenzaldehyde + NADH + H+ (R05347, EC 1.1.1.90). Catalysed by aryl-alcohol dehydrogenase: MODMU_2388, xylB.
9) 3-Methylbenzaldehyde <=> m-Methylbenzoate. 3-Methylbenzaldehyde + NADP+ + H2O <=> m-Methylbenzoate + NADPH + H+ (R05664, EC 1.2.1.28). Catalysed by benzaldehyde dehydrogenase (NAD): MODMU_4266.

NAD biosynthesis, tryptophan => quinolinate => NAD (module M00912, partly present):
1) L-Tryptophan <=> L-Formylkynurenine. L-Tryptophan + Oxygen <=> L-Formylkynurenine (R00678, EC 1.13.11.11). Catalysed by tryptophan 2,3-dioxygenase: MODMU_5442.
2) L-Formylkynurenine <=> L-Kynurenine. Reaction R01959. No gene is listed for this step.
3) L-Kynurenine <=> 3-Hydroxy-L-kynurenine. Reaction R01960. No gene is listed for this step.
4) 3-Hydroxy-L-kynurenine <=> 3-Hydroxyanthranilate. 3-Hydroxy-L-kynurenine + H2O <=> 3-Hydroxyanthranilate + L-Alanine (R02668, EC 3.7.1.3). Catalysed by kynureninase: kynU (MODMU_1549).
5) 3-Hydroxyanthranilate <=> 2-Amino-3-carboxymuconate semialdehyde. Reaction R02665. No gene is listed for this step.
6) 2-Amino-3-carboxymuconate semialdehyde <=> Quinolinate. Quinolinate + H2O <=> 2-Amino-3-carboxymuconate semialdehyde (R04293). Non-enzymatic.
7) Quinolinate <=> Nicotinate D-ribonucleotide. Reaction R03348 (nadC), as in step 3 of module M00115.
8) Nicotinate D-ribonucleotide <=> Deamino-NAD+. Reaction R03005 (MODMU_1734), as in step 4 of module M00115.
9) Deamino-NAD+ <=> NAD+. Reaction R00189 (nadE), as in step 5 of module M00115. Alternatively: Reaction R00257 (nadE), as in step 5 of module M00115.

Methylcitrate cycle (module M00982, partly present):
1) Oxaloacetate + Propanoyl-CoA <=> 2-Methylcitrate. Reaction R00931. No gene is listed for this step.
2) 2-Methylcitrate <=> 2-Methyl-trans-aconitate. Reaction R11263. No gene is listed for this step.
3) 2-Methyl-trans-aconitate <=> (Z)-But-2-ene-1,2,3-tricarboxylate. Reaction R11264. No gene is listed for this step.
4) (Z)-But-2-ene-1,2,3-tricarboxylate <=> (2S,3R)-3-Hydroxybutane-1,2,3-tricarboxylate. (2S,3R)-3-Hydroxybutane-1,2,3-tricarboxylate <=> (Z)-But-2-ene-1,2,3-tricarboxylate + H2O (R04425, EC 4.2.1.99). Catalysed by aconitate hydratase A / 2-methylisocitrate dehydratase: acnA.
5) (2S,3R)-3-Hydroxybutane-1,2,3-tricarboxylate <=> Succinate. (2S,3R)-3-Hydroxybutane-1,2,3-tricarboxylate <=> Pyruvate + Succinate (R00409, EC 4.1.3.30). Catalysed by isocitrate/methylisocitrate lyase: aceA.
6) Succinate <=> Fumarate. Reaction R02164 (sdhA, MODMU_2424, sdhB, MODMU_2423, sdhC), as in step 8 of module M00009.
7) Fumarate <=> (S)-Malate. Reaction R01082 (fumC), as in step 9 of module M00009.
8) (S)-Malate <=> Oxaloacetate. Reaction R00342 (mdh), as in step 10 of module M00009. Alternatively: Reaction R00361 (mqo), as in step 10 of module M00009.

Trehalose biosynthesis, D-glucose-1P => trehalose (module M00565, partly present):
1) D-Glucose 1-phosphate <=> ADP-glucose. Reaction R00948 (glgC), as in step 3 of module M00854.
2) ADP-glucose <=> Amylose. Reaction R02421. No gene is listed for this step.
3) Amylose <=> Starch. Reaction R02110 (glgB), as in step 5 of module M00854.
4) Starch <=> Maltodextrin. Starch + n H2O <=> (n+1) Maltodextrin (R11261, EC 3.2.1.68). Catalysed by isoamylase: glgX (MODMU_3659), glgX (MODMU_4510).
5) Maltodextrin <=> 1-alpha-D-[(1->4)-alpha-D-Glucosyl](n-1)-alpha-D-glucopyranoside (R01824, EC 5.4.99.15). Catalysed by (1->4)-alpha-D-glucan 1-alpha-D-glucosylmutase: treY (MODMU_3660).
6) 1-alpha-D-[(1->4)-alpha-D-Glucosyl](n-1)-alpha-D-glucopyranoside <=> alpha,alpha-Trehalose. 1-alpha-D-[(1->4)-alpha-D-Glucosyl](n-1)-alpha-D-glucopyranoside + H2O <=> alpha,alpha-Trehalose + Maltodextrin (R11256, EC 3.2.1.141). Catalysed by maltooligosyltrehalose trehalohydrolase: treZ (MODMU_3665).

Betaine degradation, bacteria, betaine => pyruvate (module M00975, partly present):
1) Betaine <=> N,N-Dimethylglycine. Reaction R13016. No gene is listed for this step.
2) N,N-Dimethylglycine <=> Sarcosine. N,N-Dimethylglycine + Tetrahydrofolate + Oxygen <=> Sarcosine + 5,10-Methylenetetrahydrofolate + Hydrogen peroxide (R01564, EC 1.5.3.10). Catalysed by dimethylglycine oxidase: MODMU_2885.
3) Sarcosine <=> Glycine. Sarcosine + H2O + Oxygen <=> Glycine + Formaldehyde + Hydrogen peroxide (R00610, EC 1.5.3.1). Catalysed by sarcosine oxidase, subunit alpha: soxA (MODMU_2887), soxA (MODMU_3074); sarcosine oxidase, subunit beta: soxB (MODMU_2889), soxB (MODMU_3072); sarcosine oxidase, subunit delta: soxD (MODMU_2888), soxD (MODMU_3073); sarcosine oxidase, subunit gamma: soxG (MODMU_2886), soxG (MODMU_3075). Alternatively: Sarcosine + Tetrahydrofolate + Oxygen <=> Glycine + 5,10-Methylenetetrahydrofolate + Hydrogen peroxide (R12967, EC 1.5.3.24). Catalysed by sarcosine oxidase, subunit alpha: soxA; sarcosine oxidase, subunit beta: soxB; sarcosine oxidase, subunit delta: soxD; sarcosine oxidase, subunit gamma: soxG.
4) Glycine <=> L-Serine. Reaction R00945 (glyA), as in step 6 of module M00532.
5) L-Serine <=> Pyruvate. L-Serine <=> Pyruvate + Ammonia (R00220, EC 4.3.1.17, 4.3.1.19). Catalysed by L-serine dehydratase: sdaA (MODMU_2884), sdaA (MODMU_3076); threonine dehydratase: MODMU_0988, ilvA (MODMU_5312), MODMU_5430.

Tyrosine degradation, tyrosine => homogentisate (module M00044, partly present):
1) L-Tyrosine <=> 3-(4-Hydroxyphenyl)pyruvate. L-Tyrosine + 2-Oxoglutarate <=> 3-(4-Hydroxyphenyl)pyruvate + L-Glutamate (R00734, EC 2.6.1.1, 2.6.1.9). Catalysed by aspartate aminotransferase: asp (MODMU_4938); histidinol-phosphate aminotransferase: MODMU_0619, hisC.
2) 3-(4-Hydroxyphenyl)pyruvate <=> Homogentisate. 3-(4-Hydroxyphenyl)pyruvate + Oxygen <=> Homogentisate + CO2 (R02521, EC 1.13.11.27). Catalysed by 4-hydroxyphenylpyruvate dioxygenase: hpd (MODMU_2215).
3) Homogentisate <=> 4-Maleylacetoacetate. Homogentisate + Oxygen <=> 4-Maleylacetoacetate (R02519, EC 1.13.11.5). Catalysed by homogentisate 1,2-dioxygenase: hmgA (MODMU_2465).
4) 4-Maleylacetoacetate <=> 4-Fumarylacetoacetate. Reaction R03181. No gene is listed for this step.
5) 4-Fumarylacetoacetate <=> Acetoacetate + Fumarate. Acetoacetate + Fumarate <=> 4-Fumarylacetoacetate + H2O (R01364, EC 3.7.1.2). Catalysed by fumarylacetoacetase: fahA (MODMU_2463).

Molybdenum cofactor biosynthesis, GTP => molybdenum cofactor (module M00880, partly present):
1) GTP <=> (8S)-3',8-Cyclo-7,8-dihydroguanosine 5'-triphosphate. GTP + S-Adenosyl-L-methionine + Reduced acceptor <=> (8S)-3',8-Cyclo-7,8-dihydroguanosine 5'-triphosphate + 5'-Deoxyadenosine + L-Methionine + Acceptor (R09394, EC 4.1.99.22). Catalysed by GTP 3',8-cyclase: moaA (MODMU_5448).
2) (8S)-3',8-Cyclo-7,8-dihydroguanosine 5'-triphosphate <=> Precursor Z. (8S)-3',8-Cyclo-7,8-dihydroguanosine 5'-triphosphate + H2O <=> Precursor Z + Diphosphate (R11372, EC 4.6.1.17). Catalysed by cyclic pyranopterin monophosphate synthase: moaC (MODMU_4880).
3) Precursor Z <=> Molybdopterin. Precursor Z + 2 Thiocarboxy-[sulfur-carrier protein] <=> Molybdopterin + 2 Sulfur-carrier protein (R09395, EC 2.8.1.12). Catalysed by molybdopterin synthase catalytic subunit: moaE (MODMU_5452).
4) Molybdopterin <=> Adenylated molybdopterin. Reaction R09726. No gene is listed for this step.
5) Adenylated molybdopterin <=> Molybdoenzyme molybdenum cofactor. Adenylated molybdopterin + Molybdate <=> Molybdoenzyme molybdenum cofactor + AMP + H2O (R09735, EC 2.10.1.1). Catalysed by molybdopterin molybdotransferase: moeA (MODMU_0933), moaE (MODMU_4879).

Phenylalanine biosynthesis, chorismate => phenylpyruvate => phenylalanine (module M00024, partly present):
1) Chorismate <=> Prephenate (R01715, EC 5.4.99.5). Catalysed by chorismate mutase: MODMU_4842; chorismate mutase: MODMU_3146.
2) Prephenate <=> Phenylpyruvate. Prephenate <=> Phenylpyruvate + H2O + CO2 (R01373, EC 4.2.1.51). Catalysed by prephenate dehydratase: pheA (MODMU_0279).
3) Phenylpyruvate <=> L-Phenylalanine. L-Phenylalanine + 2-Oxoglutarate <=> Phenylpyruvate + L-Glutamate (R00694, EC 2.6.1.1, 2.6.1.9). Catalysed by aspartate aminotransferase: asp; histidinol-phosphate aminotransferase: MODMU_0619, hisC.

ADP-LDmanHep biosynthesis, sedoheptulose-7P => ADP-LDmanHep (module M00064, partly present):
1) Sedoheptulose 7-phosphate <=> D-glycero-beta-D-manno-Heptose 7-phosphate (R05645, EC 5.3.1.28). Catalysed by D-sedoheptulose 7-phosphate isomerase: gmhA (MODMU_0527).
2) D-glycero-beta-D-manno-Heptose 7-phosphate <=> D-glycero-beta-D-manno-Heptose 1,7-bisphosphate. ATP + D-glycero-beta-D-manno-Heptose 7-phosphate <=> ADP + D-glycero-beta-D-manno-Heptose 1,7-bisphosphate (R05646, EC 2.7.1.167). Catalysed by D-beta-D-heptose 7-phosphate kinase / D-beta-D-heptose 1-phosphate adenosyltransferase: hldE (MODMU_0528).
3) D-glycero-beta-D-manno-Heptose 1,7-bisphosphate <=> D-glycero-beta-D-manno-Heptose 1-phosphate. Reaction R05647. No gene is listed for this step.
4) D-glycero-beta-D-manno-Heptose 1-phosphate <=> ADP-D-glycero-beta-D-manno-heptose. ATP + D-glycero-beta-D-manno-Heptose 1-phosphate <=> Diphosphate + ADP-D-glycero-beta-D-manno-heptose (R05644, EC 2.7.7.70). Catalysed by D-beta-D-heptose 7-phosphate kinase / D-beta-D-heptose 1-phosphate adenosyltransferase: hldE.
5) ADP-D-glycero-beta-D-manno-heptose <=> ADP-L-glycero-beta-D-manno-heptose. Reaction R05176. No gene is listed for this step.

C1-unit interconversion, prokaryotes (module M00140, partly present):
1) Tetrahydrofolate <=> 5,10-Methylenetetrahydrofolate. Reaction R00945 (glyA), as in step 6 of module M00532.
2) 5,10-Methylenetetrahydrofolate <=> 5,10-Methenyltetrahydrofolate. 5,10-Methylenetetrahydrofolate + NADP+ <=> 5,10-Methenyltetrahydrofolate + NADPH (R01220, EC 1.5.1.5). Catalysed by methylenetetrahydrofolate dehydrogenase (NADP+) / methenyltetrahydrofolate cyclohydrolase: folD (MODMU_2851), folD (MODMU_4827).
3) 5,10-Methenyltetrahydrofolate <=> 10-Formyltetrahydrofolate. 5,10-Methenyltetrahydrofolate + H2O <=> 10-Formyltetrahydrofolate + H+ (R01655, EC 3.5.4.9). Catalysed by methylenetetrahydrofolate dehydrogenase (NADP+) / methenyltetrahydrofolate cyclohydrolase: folD.
4) 10-Formyltetrahydrofolate <=> Tetrahydrofolate. Reaction R00943. No gene is listed for this step.

Histidine degradation, histidine => N-formiminoglutamate => glutamate (module M00045, partly present):
1) L-Histidine <=> Urocanate. L-Histidine <=> Urocanate + Ammonia (R01168, EC 4.3.1.3). Catalysed by histidine ammonia-lyase: hutH (MODMU_2221).
2) Urocanate <=> 4-Imidazolone-5-propanoate. 4-Imidazolone-5-propanoate <=> Urocanate + H2O (R02914, EC 4.2.1.49). Catalysed by urocanate hydratase: hutU (MODMU_2220).
3) 4-Imidazolone-5-propanoate <=> N-Formimino-L-glutamate. 4-Imidazolone-5-propanoate + H2O <=> N-Formimino-L-glutamate (R02288, EC 3.5.2.7). Catalysed by imidazolonepropionase: hutI (MODMU_2218).
4) N-Formimino-L-glutamate <=> N-Formyl-L-glutamate. Reaction R02286. No gene is listed for this step.
5) N-Formyl-L-glutamate <=> L-Glutamate. Reaction R00525. No gene is listed for this step.

Assimilatory sulfate reduction, sulfate => H2S (module M00176, partly present):
1) Sulfate <=> Adenylyl sulfate. ATP + Sulfate <=> Diphosphate + Adenylyl sulfate (R00529, EC 2.7.7.4). Catalysed by sulfate adenylyltransferase subunit 1: cysN (MODMU_5066); sulfate adenylyltransferase subunit 2: cysD (MODMU_5065); sulfate adenylyltransferase: cysC (MODMU_0488).
2) Adenylyl sulfate <=> 3'-Phosphoadenylyl sulfate. Reaction R00509. No gene is listed for this step.
3) 3'-Phosphoadenylyl sulfate <=> Sulfite. Thioredoxin + 3'-Phosphoadenylyl sulfate <=> Thioredoxin disulfide + Sulfite + Adenosine 3',5'-bisphosphate (R02021, EC 1.8.4.8). Catalysed by phosphoadenosine phosphosulfate reductase: cysH (MODMU_1121).
4) Sulfite <=> Hydrogen sulfide. Hydrogen sulfide + 6 Oxidized ferredoxin + 3 H2O <=> Sulfite + 6 Reduced ferredoxin + 6 H+ (R00859, EC 1.8.7.1). Catalysed by sulfite reductase (ferredoxin): sir (MODMU_1123).

Isoleucine biosynthesis, pyruvate => 2-oxobutanoate (module M00535, partly present):
1) Pyruvate <=> (R)-2-Methylmalate. Reaction R07399. No gene is listed for this step.
2) (R)-2-Methylmalate <=> 2-Methylmaleate. (R)-2-Methylmalate <=> 2-Methylmaleate + H2O (R03896, EC 4.2.1.35). Catalysed by 3-isopropylmalate/(R)-2-methylmalate dehydratase large subunit: leuC; 3-isopropylmalate/(R)-2-methylmalate dehydratase small subunit: leuD.
3) 2-Methylmaleate <=> D-erythro-3-Methylmalate. 2-Methylmaleate + H2O <=> D-erythro-3-Methylmalate (R03898, EC 4.2.1.35). Catalysed by 3-isopropylmalate/(R)-2-methylmalate dehydratase large subunit: leuC; 3-isopropylmalate/(R)-2-methylmalate dehydratase small subunit: leuD.
4) D-erythro-3-Methylmalate <=> 2-Oxobutanoate. 2-Oxobutanoate + CO2 + NADH + H+ <=> D-erythro-3-Methylmalate + NAD+ (R00994, EC 1.1.1.85). Catalysed by 3-isopropylmalate dehydrogenase: leuB.

Assimilatory nitrate reduction, nitrate => ammonia (module M00531, partly present):
1) Nitrate <=> Nitrite. Nitrite + Acceptor + H2O <=> Nitrate + Reduced acceptor (R00798, EC 1.7.99.-). Catalysed by assimilatory nitrate reductase catalytic subunit: nasC (MODMU_3240).
2) Nitrite <=> Ammonia. Ammonia + 3 NAD+ + 2 H2O <=> Nitrite + 3 NADH + 3 H+ (R00787, EC 1.7.1.4). Catalysed by nitrite reductase [NAD(P)H] large subunit: nasD (MODMU_3239). Alternatively: Ammonia + 3 NADP+ + 2 H2O <=> Nitrite + 3 NADPH + 3 H+ (R00789, EC 1.7.1.4). Catalysed by nitrite reductase [NAD(P)H] large subunit: nasD.

Guanine ribonucleotide degradation, GMP => Urate (module M00959, partly present):
1) GMP <=> Guanosine. GMP + H2O <=> Guanosine + Orthophosphate (R01227, EC 3.1.3.5). Catalysed by 5'-nucleotidase: MODMU_2563, MODMU_4497; 5'-nucleotidase: nagD.
2) Guanosine <=> Guanine. Guanosine + Orthophosphate <=> Guanine + alpha-D-Ribose 1-phosphate (R02147, EC 2.4.2.1). Catalysed by purine-nucleoside phosphorylase: punA; purine-nucleoside/S-methyl-5'-thioadenosine phosphorylase / adenosine deaminase: MODMU_3450.
3) Guanine <=> Xanthine. Reaction R01676. No gene is listed for this step.
4) Xanthine <=> Urate. Reaction R02103 (xdhA, xdhB, MODMU_2395, xdhC), as in step 1 of module M00546.

Thiamine biosynthesis, archaea, AIR (+ NAD+) => TMP/TPP (module M00896, partly present):
1) Glycine + NAD+ <=> ADP-5-ethyl-4-methylthiazole-2-carboxylate. Reaction R12026. No gene is listed for this step.
2) ADP-5-ethyl-4-methylthiazole-2-carboxylate <=> 2-(2-Carboxy-4-methylthiazol-5-yl)ethyl phosphate. Reaction R10711. No gene is listed for this step.
3) New starting compound: Aminoimidazole ribotide <=> 4-Amino-2-methyl-5-(phosphooxymethyl)pyrimidine. Reaction R03472. No gene is listed for this step.
4) 4-Amino-2-methyl-5-(phosphooxymethyl)pyrimidine <=> 4-Amino-5-hydroxymethyl-2-methylpyrimidine diphosphate. Reaction R04509 (thiD), as in step 3 of module M00899.
5) 4-Amino-5-hydroxymethyl-2-methylpyrimidine diphosphate + 2-(2-Carboxy-4-methylthiazol-5-yl)ethyl phosphate <=> Thiamin monophosphate. 4-Amino-5-hydroxymethyl-2-methylpyrimidine diphosphate + 2-(2-Carboxy-4-methylthiazol-5-yl)ethyl phosphate <=> Thiamin monophosphate + Diphosphate + CO2 (R10712, EC 2.5.1.3). Catalysed by thiamine-phosphate pyrophosphorylase: thiE.
6) Thiamin monophosphate <=> Thiamin diphosphate. ATP + Thiamin monophosphate <=> ADP + Thiamin diphosphate (R00617, EC 2.7.4.16). Catalysed by thiamine-monophosphate kinase: thiL (MODMU_4449).

Toluene degradation, toluene => benzoate (module M00538, partly present):
1) Toluene <=> Benzyl alcohol. Reaction R02550. No gene is listed for this step.
2) Benzyl alcohol <=> Benzaldehyde. Benzyl alcohol + NAD+ <=> Benzaldehyde + NADH + H+ (R01763, EC 1.1.1.90). Catalysed by aryl-alcohol dehydrogenase: MODMU_2388, xylB.
3) Benzaldehyde <=> Benzoate. Benzaldehyde + NAD+ + H2O <=> Benzoate + NADH + H+ (R01419, EC 1.2.1.28). Catalysed by benzaldehyde dehydrogenase (NAD): MODMU_4266.

Glycogen degradation, glycogen => glucose-6P (module M00855, partly present):
1) Starch <=> D-Glucose 1-phosphate. Starch + Orthophosphate <=> Amylose + D-Glucose 1-phosphate (R02111, EC 2.4.1.1). Catalysed by glycogen phosphorylase: glgP (MODMU_4512); 4-alpha-glucanotransferase: MODMU_3276.
2) D-Glucose 1-phosphate <=> D-Glucose 6-phosphate (R08639, EC 5.4.2.2). Catalysed by phosphoglucomutase: pgm.

Further reactions:
Acetoacetyl-[acp] <=> (3R)-3-Hydroxybutanoyl-[acyl-carrier protein]. (3R)-3-Hydroxybutanoyl-[acyl-carrier protein] + NADP+ <=> Acetoacetyl-[acp] + NADPH + H+ (R04533, EC 1.1.1.100). Catalysed by 3-oxoacyl-[acyl-carrier protein] reductase: fabG (MODMU_0089), fabG (MODMU_0324), MODMU_1763, MODMU_2934, MODMU_3424, fabG (MODMU_3592), MODMU_4019, MODMU_4205, MODMU_4776.
Butyryl-[acp] + Malonyl-[acyl-carrier protein] <=> 3-Oxohexanoyl-[acp]. Butyryl-[acp] + Malonyl-[acyl-carrier protein] <=> 3-Oxohexanoyl-[acp] + CO2 + Acyl-carrier protein (R04952, EC 2.3.1.179). Catalysed by 3-oxoacyl-[acyl-carrier-protein] synthase II: fabF.
3-Oxohexanoyl-[acp] <=> (3R)-3-Hydroxyhexanoyl-[acyl-carrier protein]. (3R)-3-Hydroxyhexanoyl-[acyl-carrier protein] + NADP+ <=> 3-Oxohexanoyl-[acp] + NADPH + H+ (R04953, EC 1.1.1.100). Catalysed by 3-oxoacyl-[acyl-carrier protein] reductase: fabG, MODMU_1763, MODMU_2934, MODMU_3424, MODMU_4019, MODMU_4205, MODMU_4776.
Hexanoyl-[acp] + Malonyl-[acyl-carrier protein] <=> 3-Oxooctanoyl-[acp]. Hexanoyl-[acp] + Malonyl-[acyl-carrier protein] <=> 3-Oxooctanoyl-[acp] + CO2 + Acyl-carrier protein (R04957, EC 2.3.1.179). Catalysed by 3-oxoacyl-[acyl-carrier-protein] synthase II: fabF.
3-Oxooctanoyl-[acp] <=> (3R)-3-Hydroxyoctanoyl-[acyl-carrier protein]. (3R)-3-Hydroxyoctanoyl-[acyl-carrier protein] + NADP+ <=> 3-Oxooctanoyl-[acp] + NADPH + H+ (R04536, EC 1.1.1.100). Catalysed by 3-oxoacyl-[acyl-carrier protein] reductase: fabG, MODMU_1763, MODMU_2934, MODMU_3424, MODMU_4019, MODMU_4205, MODMU_4776.
